Threonine and Lysine Metabolism in an organism or community that the file does not name
Subsystem of E3R11 (sirno/niche_expansion_data), a genome-scale metabolic model of an organism or community that the file does not name. It holds 14 reactions and 23 genes.
The model file names no subsystems; reactions are grouped by the subsystem or pathway that their identifiers have in BiGG, VMH, KEGG or MetaCyc, so a group may be only a fragment of its pathway.

reaction | equation | compartment | EC | gene rule | PMID
ASPK: Aspartate kinase | L-Aspartate + ATP <=> 4-Phospho-L-aspartate + ADP | cytosol | 2.7.2.4 | SEED_fig_6666666_304704_peg_1397 or SEED_fig_6666666_304704_peg_2016 or SEED_fig_6666666_304704_peg_2554 or SEED_fig_6666666_304704_peg_3414 or SEED_fig_6666666_304704_peg_4462 | -
ASAD: Aspartate-semialdehyde dehydrogenase | L-Aspartate 4-semialdehyde + NADP+ + Phosphate <=> 4-Phospho-L-aspartate + H+ + NADPH | cytosol | 1.2.1.11 | SEED_fig_6666666_304704_peg_3671 or SEED_fig_6666666_304704_peg_820 | -
ATHRDHr: L-allo-threonine dehydrogenase | L-Allo-threonine + NADP+ <=> L-2-Amino-3-oxobutanoate + H+ + NADPH | cytosol | 1.1.1.381 | SEED_fig_6666666_304704_peg_355 or SEED_fig_6666666_304704_peg_3689 | -
HSDy: Homoserine dehydrogenase (NADPH) | L-Homoserine + NADP+ <=> L-Aspartate 4-semialdehyde + H+ + NADPH | cytosol | 1.1.1.3 | SEED_fig_6666666_304704_peg_2016 or SEED_fig_6666666_304704_peg_4462 | -
DHDPS: Dihydrodipicolinate synthase | L-Aspartate 4-semialdehyde + Pyruvate => 2,3-Dihydrodipicolinate + H+ + 2 H2O | cytosol | - | SEED_fig_6666666_304704_peg_3527 or SEED_fig_6666666_304704_peg_656 | -
DHDPRy: Dihydrodipicolinate reductase (NADPH) | 2,3-Dihydrodipicolinate + H+ + NADPH => NADP+ + 2,3,4,5-Tetrahydrodipicolinate | cytosol | 1.3.1.26 | SEED_fig_6666666_304704_peg_4299 | -
THDPS: Tetrahydrodipicolinate succinylase | H2O + Succinyl-CoA + 2,3,4,5-Tetrahydrodipicolinate => CoA + N-Succinyl-2-L-amino-6-oxoheptanedioate | cytosol | 2.3.1.117 | SEED_fig_6666666_304704_peg_130 | -
SDPTA: Succinyldiaminopimelate transaminase | 2-Oxoglutarate + N-Succinyl-LL-2,6-diaminoheptanedioate <=> L-Glutamate + N-Succinyl-2-L-amino-6-oxoheptanedioate | cytosol | 2.6.1.17 | SEED_fig_6666666_304704_peg_1259 or SEED_fig_6666666_304704_peg_3308 or SEED_fig_6666666_304704_peg_949 | -
HSK: Homoserine kinase | ATP + L-Homoserine => ADP + H+ + O-Phospho-L-homoserine | cytosol | 2.7.1.39 | SEED_fig_6666666_304704_peg_4463 | -
THRS: Threonine synthase | H2O + O-Phospho-L-homoserine => Phosphate + L-Threonine | cytosol | 4.2.3.1 | SEED_fig_6666666_304704_peg_4464 | -
PTHRpp: Phospho-L-threonine phosphatase (periplasmic) | H2O + L-Threonine O-3-phosphate => Phosphate + L-Threonine | periplasm | 3.1.3 | SEED_fig_6666666_304704_peg_3769 | -
SDPDS: Succinyl-diaminopimelate desuccinylase | H2O + N-Succinyl-LL-2,6-diaminoheptanedioate => LL-2,6-Diaminoheptanedioate + Succinate | cytosol | 3.5.1.18 | SEED_fig_6666666_304704_peg_864 | -
DAPE: Diaminopimelate epimerase | LL-2,6-Diaminoheptanedioate <=> Meso-2,6-Diaminoheptanedioate | cytosol | 5.1.1.7 | SEED_fig_6666666_304704_peg_2830 | -
DAPDC: Diaminopimelate decarboxylase | Meso-2,6-Diaminoheptanedioate + H+ => CO2 + L-Lysine | cytosol | 4.1.1.20 | SEED_fig_6666666_304704_peg_2829 or SEED_fig_6666666_304704_peg_3652 | -